Pathway: Citrate cycle (TCA cycle) - Streptococcus suis TL13 (serotype 16)
KEGG pathway ssut00020
Organism: Streptococcus suis TL13 (serotype 16) (Prokaryotes > Bacteria > Bacilli > Streptococcus)
Projected from a reference pathway through KEGG orthologs, so not all of it need apply to this organism.
Class: Metabolism > Carbohydrate metabolism

[Citrate cycle, first carbon oxidation, oxaloacetate => 2-oxoglutarate (module M00010, complete in this genome)]
Step 1: Oxaloacetate + Acetyl-CoA <=> Citrate. Citrate + CoA <=> Acetyl-CoA + H2O + Oxaloacetate (R00351, EC 2.3.3.5). Catalysed by 2-methylcitrate synthase: citZ (TL13_0766).
Step 2: Citrate <=> Isocitrate. Citrate <=> cis-Aconitate + H2O (R01325, EC 4.2.1.3). Catalysed by aconitate hydratase A / 2-methylisocitrate dehydratase: acnA (TL13_0765). Then: Isocitrate <=> cis-Aconitate + H2O (R01900, EC 4.2.1.3). Catalysed by aconitate hydratase A / 2-methylisocitrate dehydratase: acnA. Alternatively: Citrate <=> Isocitrate (R01324, EC 4.2.1.3). Catalysed by aconitate hydratase A / 2-methylisocitrate dehydratase: acnA.
Step 3: Isocitrate => 2-Oxoglutarate. Isocitrate + NADP+ <=> Oxalosuccinate + NADPH + H+ (R01899, EC 1.1.1.42). Catalysed by isocitrate dehydrogenase: icd (TL13_0767). Then: Oxalosuccinate <=> 2-Oxoglutarate + CO2 (R00268, EC 1.1.1.42). Catalysed by isocitrate dehydrogenase: icd. Alternatively: Isocitrate + NADP+ <=> 2-Oxoglutarate + CO2 + NADPH + H+ (R00267, EC 1.1.1.42). Catalysed by isocitrate dehydrogenase: icd.

[Pyruvate oxidation, pyruvate => acetyl-CoA (module M00307, complete in this genome)]
Step 1: Pyruvate + Thiamin diphosphate => 2-(alpha-Hydroxyethyl)thiamine diphosphate. Pyruvate + Thiamin diphosphate <=> 2-(alpha-Hydroxyethyl)thiamine diphosphate + CO2 (R00014, EC 1.2.4.1). Catalysed by pyruvate dehydrogenase E1 component subunit alpha: pdhA (TL13_1629); pyruvate dehydrogenase E1 component subunit beta: pdhB (TL13_1628).
Step 2: 2-(alpha-Hydroxyethyl)thiamine diphosphate + Enzyme N6-(lipoyl)lysine <=> [Dihydrolipoyllysine-residue acetyltransferase] S-acetyldihydrolipoyllysine + Thiamin diphosphate (R03270, EC 1.2.4.1). Catalysed by pyruvate dehydrogenase E1 component subunit alpha: pdhA; pyruvate dehydrogenase E1 component subunit beta: pdhB.
Step 3: [Dihydrolipoyllysine-residue acetyltransferase] S-acetyldihydrolipoyllysine <=> Acetyl-CoA + Enzyme N6-(dihydrolipoyl)lysine. Acetyl-CoA + Enzyme N6-(dihydrolipoyl)lysine <=> CoA + [Dihydrolipoyllysine-residue acetyltransferase] S-acetyldihydrolipoyllysine (R02569, EC 2.3.1.12). Catalysed by pyruvate dehydrogenase E2 component (dihydrolipoyllysine-residue acetyltransferase): pdhC (TL13_1627).
Alternative to steps 1-3: Pyruvate => Acetyl-CoA. Pyruvate + CoA + NAD+ <=> Acetyl-CoA + CO2 + NADH + H+ (R00209, EC 1.2.1.104). Catalysed by pyruvate dehydrogenase E1 component subunit alpha: pdhA; pyruvate dehydrogenase E1 component subunit beta: pdhB; dihydrolipoyl dehydrogenase: acoL (TL13_1626); pyruvate dehydrogenase E2 component (dihydrolipoyllysine-residue acetyltransferase): pdhC.
Step 4: Enzyme N6-(dihydrolipoyl)lysine <=> Enzyme N6-(lipoyl)lysine. Enzyme N6-(dihydrolipoyl)lysine + NAD+ <=> Enzyme N6-(lipoyl)lysine + NADH + H+ (R07618, EC 1.8.1.4). Catalysed by dihydrolipoyl dehydrogenase: acoL.

[Modules complete in this genome]
Citrate cycle, first carbon oxidation, oxaloacetate => 2-oxoglutarate (M00010)
Pyruvate oxidation, pyruvate => acetyl-CoA (M00307)
